One subsystem of new_model_v3 (LewisLabUCSD/celegans_reconciliation), a genome-scale metabolic model of an organism or community that the file does not name: 11 reactions and 6 genes.

1. protoheme farnesyltransferase
   H2O [mitochondrion] + Farnesyl diphosphate [cytosol] + Protoheme [mitochondrion] -> Diphosphate [mitochondrion] + heme O [mitochondrion]
   Genes: Y46G5A.2

2. heme A synthase
   O2 + heme O <-> H2O + heme A  (mitochondrion)
   Genes: T06D8.5

3. heme A demand
   heme A ->  (mitochondrion)
   Genes: NA

4. heme O demand
   heme O ->  (mitochondrion)
   Genes: NA

5. fe2 demand
   Fe2+ ->  (cytosol)
   Genes: NA

6. fe3 storage
   Fe3+ ->  (cytosol)
   Genes: NA

7. heme transport into intestine
   Protoheme [extracellular space] -> Protoheme [cytosol]
   Genes: R02E12.6 or F36H1.5

8. heme protein synthesis
   Apohemeprotein + Protoheme <-> Hemeprotein  (cytosol)
   Genes: NA

9. other heme protein demand
   Hemeprotein -> Apohemeprotein  (cytosol)
   Genes: NA

10. Cytochrome c apocytochrome-c-lyase
   Apo cytochrome C + Protoheme <-> Ferrocytochrome C  (mitochondrion)
   Genes: T06D8.6

11. cytochrome C demand
   Ferrocytochrome C -> Apo cytochrome C  (mitochondrion)
   Genes: NA

Genes: T06D8.6, NA, Y46G5A.2, T06D8.5, R02E12.6, F36H1.5

Subsystem: Iron metabolism